KBase model GCF_000008165.1: Transport, Inner Membrane
Organism: Bacillus anthracis str. Sterne
45 reactions and 61 genes.
The model file names no subsystems; reactions are grouped by the subsystem or pathway that their identifiers have in BiGG, VMH, KEGG or MetaCyc, so a group may be only a fragment of its pathway.

1. D-glucosamine transport via PEP:Pyr PTS (rxn05569_c0)
   Phosphoenolpyruvate [cytosol] + GLUM [extracellular space] ⇌ Pyruvate [cytosol] + D-Glucosamine phosphate [cytosol]
   Genes: BAS3958

2. D-fructose transport via PEP:Pyr PTS (rxn05560_c0)
   Phosphoenolpyruvate [cytosol] + D-Fructose [extracellular space] ⇌ Pyruvate [cytosol] + D-fructose-1-phosphate [cytosol]
   Genes: BAS3958 and BAS3563

3. mannitol transport via PEP:Pyr PTS (rxn05617_c0)
   Phosphoenolpyruvate [cytosol] + D-Mannitol [extracellular space] ⇌ Pyruvate [cytosol] + D-mannitol-1-phosphate [cytosol]
   Genes: BAS3958

4. maltose transport via PEP:Pyr PTS (rxn05607_c0)
   Phosphoenolpyruvate [cytosol] + Maltose [extracellular space] ⇌ Pyruvate [cytosol] + maltose-6-phosphate [cytosol]
   Genes: BAS0358 and BAS3958

5. sucrose transport via PEP:Pyr PTS (rxn05655_c0)
   Phosphoenolpyruvate [cytosol] + Sucrose [extracellular space] ⇌ Pyruvate [cytosol] + 6-Phosphosucrose [cytosol]
   Genes: BAS3958 and BAS0718

6. Galactitol transport via PEP:Pyr PTS (rxn05567_c0)
   Phosphoenolpyruvate [cytosol] + Dulcose [extracellular space] ⇌ Pyruvate [cytosol] + Galactitol 1-phosphate [cytosol]
   Genes: BAS3958

7. N-Acetyl-D-glucosamine transport via PEP:Pyr PTS (rxn05485_c0)
   Phosphoenolpyruvate [cytosol] + N-Acetyl-D-glucosamine [extracellular space] ⇌ Pyruvate [cytosol] + N-Acetyl-D-glucosamine 6-phosphate [cytosol]
   Genes: BAS3958 and BAS0472 and BAS3960

8. arbutin transport via PEP:Pyr PTS (rxn05501_c0)
   Phosphoenolpyruvate [cytosol] + Ursin [extracellular space] ⇌ Pyruvate [cytosol] + Arbutin-6P [cytosol]
   Genes: BAS3958

9. D-sorbitol transport via PEP:Pyr PTS (rxn10184_c0)
   Phosphoenolpyruvate [cytosol] + Sorbitol [extracellular space] ⇌ Pyruvate [cytosol] + Sorbitol 6-phosphate [cytosol]
   Genes: BAS3958

10. D-mannose transport via PEP:Pyr PTS (rxn05610_c0)
   Phosphoenolpyruvate [cytosol] + D-Mannose [extracellular space] ⇌ Pyruvate [cytosol] + D-mannose-6-phosphate [cytosol]
   Genes: BAS3958

11. D-glucose transport via PEP:Pyr PTS (rxn05226_c0)
   D-Glucose [extracellular space] + Phosphoenolpyruvate [cytosol] ⇌ Pyruvate [cytosol] + D-glucose-6-phosphate [cytosol]
   Genes: BAS5169 or (BAS3958 and BAS5169) or BAS0358

12. trehalose transport via PEP:Pyr PTS (rxn02005_c0)
   Phosphoenolpyruvate [cytosol] + TRHL [extracellular space] ⇌ Pyruvate [cytosol] + Trehalose 6-phosphate [cytosol]
   Genes: BAS3958 and BAS0598

13. ATP phosphohydrolase (glycerol-3-phosphate-importing) (rxn05158_c0), EC 3.6.3.20, 7.6.2.j
   H2O [cytosol] + ATP [cytosol] + Glycerol-3-phosphate [extracellular space] → ADP [cytosol] + Phosphate [cytosol] + H+ [cytosol] + Glycerol-3-phosphate [cytosol]
   Genes: BAS0535 or BAS0538 or BAS0537 or BAS0536

14. Na+/glutamate symport (rxn05298_c0)
   L-Glutamate [extracellular space] + Na+ [extracellular space] ⇌ L-Glutamate [cytosol] + Na+ [cytosol]
   Genes: BAS1300

15. nonpolar-amino-acid-transporting ATPase (rxn05161_c0), EC 3.6.3.22
   H2O [cytosol] + ATP [cytosol] + L-Leucine [extracellular space] → ADP [cytosol] + Phosphate [cytosol] + H+ [cytosol] + L-Leucine [cytosol]
   Genes: BAS1794 or BAS1792 or BAS1796 or BAS1793 or BAS1795

16. D-gluconate transport via proton symport, reversible (rxn05571_c0)
   H+ [extracellular space] + GLCN [extracellular space] ⇌ H+ [cytosol] + GLCN [cytosol]
   Genes: BAS0165

17. arginine/ornithine antiporter (rxn10131_c0)
   L-Arginine [extracellular space] + Ornithine [cytosol] ⇌ L-Arginine [cytosol] + Ornithine [extracellular space]
   Genes: BAS5013 and BAS4178 and BAS2127 and BAS3156

18. nonpolar-amino-acid-transporting ATPase (rxn05219_c0), EC 3.6.3.22
   H2O [cytosol] + ATP [cytosol] + L-Methionine [extracellular space] → ADP [cytosol] + Phosphate [cytosol] + L-Methionine [cytosol] + H+ [cytosol]
   Genes: BAS0298 and BAS4853 and BAS4852 and BAS4854 and BAS0175 and BAS0299 and BAS0177

19. succinate transport via proton symport (2 H) (rxn10154_c0)
   Succinate [extracellular space] + 2 H+ [extracellular space] ⇌ Succinate [cytosol] + 2 H+ [cytosol]
   Genes: BAS3380

20. ethanesulfonate transport via ABC system (rxn05552_c0)
   H2O [cytosol] + ATP [cytosol] + ethanesulfonate [extracellular space] → ADP [cytosol] + Phosphate [cytosol] + H+ [cytosol] + ethanesulfonate [cytosol]
   Genes: BAS2713 and BAS2714 and BAS2712

21. ATP phosphohydrolase (taurine-importing) (rxn05172_c0), EC 3.6.3.36, 3.A.1.17.-
   H2O [cytosol] + ATP [cytosol] + Taurine [extracellular space] → ADP [cytosol] + Phosphate [cytosol] + H+ [cytosol] + Taurine [cytosol]
   Genes: BAS2713 and BAS2714 and BAS2712

22. spermidine transport via ABC system (rxn05175_c0), EC 3.6.3.31
   H2O [cytosol] + ATP [cytosol] + Spermidine [extracellular space] → ADP [cytosol] + Phosphate [cytosol] + H+ [cytosol] + Spermidine [cytosol]
   Genes: BAS1201 and BAS1199 and BAS1202 and BAS1200

23. Pantothenate sodium symporter (rxn10180_c0)
   PAN [extracellular space] + Na+ [extracellular space] ⇌ PAN [cytosol] + Na+ [cytosol]
   Genes: BAS3346

24. D-methionine transport via ABC system (rxn05183_c0), EC 7.4.2.j
   H2O [cytosol] + ATP [cytosol] + D-Methionine [extracellular space] → ADP [cytosol] + Phosphate [cytosol] + H+ [cytosol] + D-Methionine [cytosol]
   Genes: BAS4852 and BAS4853 and BAS0298 and BAS0175 and BAS4854 and BAS0299 and BAS0177

25. putrescine transport via ABC system (rxn05163_c0), EC 3.6.3.31
   H2O [cytosol] + ATP [cytosol] + Putrescine [extracellular space] → ADP [cytosol] + Phosphate [cytosol] + H+ [cytosol] + Putrescine [cytosol]
   Genes: BAS1201 and BAS1199 and BAS1202 and BAS1200

26. ATP phosphohydrolase (disaccharide-importing) (rxn05608_c0), EC 3.6.3.18
   H2O [cytosol] + ATP [cytosol] + Amylotriose [extracellular space] → ADP [cytosol] + Phosphate [cytosol] + H+ [cytosol] + Amylotriose [cytosol]
   Genes: BAS3925 and BAS3921 and BAS3922 and BAS3920

27. Fumarate transport via proton symport (2 H) (rxn10152_c0)
   2 H+ [extracellular space] + Fumarate [extracellular space] ⇌ 2 H+ [cytosol] + Fumarate [cytosol]
   Genes: BAS3380

28. Maltose-ABC transport (rxn05170_c0), EC 3.6.3.18, 3.6.3.19, 3.A.1.1.-
   H2O [cytosol] + ATP [cytosol] + Maltose [extracellular space] → ADP [cytosol] + Phosphate [cytosol] + H+ [cytosol] + Maltose [cytosol]
   Genes: BAS3925 or (BAS3921 and BAS3922 and BAS3920)

29. acetoacetate transport via proton symport (rxn05484_c0)
   H+ [extracellular space] + Acetoacetate [extracellular space] ⇌ H+ [cytosol] + Acetoacetate [cytosol]
   Genes: BAS3110

30. Butyrate transport via proton symport, reversible (rxn05683_c0)
   H+ [extracellular space] + Butyrate [extracellular space] ⇌ H+ [cytosol] + Butyrate [cytosol]
   Genes: BAS3110

31. Isethionate transport via ABC system (rxn05594_c0)
   H2O [cytosol] + ATP [cytosol] + Isethionate [extracellular space] → ADP [cytosol] + Phosphate [cytosol] + H+ [cytosol] + Isethionate [cytosol]
   Genes: BAS2713 and BAS2714 and BAS2712

32. butanesulfonate transport via ABC system (rxn05512_c0)
   H2O [cytosol] + ATP [cytosol] + butanesulfonate [extracellular space] → ADP [cytosol] + Phosphate [cytosol] + H+ [cytosol] + butanesulfonate [cytosol]
   Genes: BAS2713 and BAS2714 and BAS2712

33. Glycine betaine transport via ABC system (rxn05181_c0), EC 3.A.1.12.-
   H2O [cytosol] + ATP [cytosol] + BET [extracellular space] → ADP [cytosol] + Phosphate [cytosol] + H+ [cytosol] + BET [cytosol]
   Genes: (BAS2125 and BAS2597 and BAS2126 and BAS2596 and BAS2598) or (BAS2125 and BAS2597)

34. Malate transport via proton symport (2 H) (rxn10153_c0)
   2 H+ [extracellular space] + L-Malate [extracellular space] ⇌ 2 H+ [cytosol] + L-Malate [cytosol]
   Genes: BAS3380

35. formate transport in via proton symport (rxn05559_c0)
   Formate [extracellular space] + H+ [extracellular space] ⇌ Formate [cytosol] + H+ [cytosol]
   Genes: BAS3573 and BAS3362

36. manganese transport in via proton symport (rxn05618_c0), EC 2.A.55.-.-
   Mn2+ [extracellular space] + H+ [extracellular space] → Mn2+ [cytosol] + H+ [cytosol]
   Genes: BAS1743

37. monosaccharide-transporting ATPase (rxn05160_c0), EC 3.6.3.17
   H2O [cytosol] + ATP [cytosol] + D-Ribose [extracellular space] → ADP [cytosol] + Phosphate [cytosol] + H+ [cytosol] + D-Ribose [cytosol]
   Genes: BAS0633 and BAS0636 and BAS0634 and BAS0635

38. Crotono-betaine ABC transport (rxn05192_c0)
   H2O [cytosol] + ATP [cytosol] + crotonobetaine [extracellular space] → ADP [cytosol] + Phosphate [cytosol] + H+ [cytosol] + crotonobetaine [cytosol]
   Genes: BAS2125 and BAS2597 and BAS2126 and BAS2596 and BAS2598

39. sulfoacetate transport via ABC system (rxn05656_c0)
   H2O [cytosol] + ATP [cytosol] + Sulfoacetate [extracellular space] → ADP [cytosol] + Phosphate [cytosol] + H+ [cytosol] + Sulfoacetate [cytosol]
   Genes: BAS2713 and BAS2714 and BAS2712

40. maltohexaose transport via ABC system (rxn10174_c0)
   H2O [cytosol] + ATP [cytosol] + Maltohexaose [extracellular space] → ADP [cytosol] + Phosphate [cytosol] + H+ [cytosol] + Maltohexaose [cytosol]
   Genes: BAS3921 or BAS3920 or BAS3925 or BAS3922

41. nonpolar-amino-acid-transporting ATPase (rxn05179_c0), EC 3.6.3.22
   H2O [cytosol] + ATP [cytosol] + L-Isoleucine [extracellular space] → ADP [cytosol] + Phosphate [cytosol] + H+ [cytosol] + L-Isoleucine [cytosol]
   Genes: BAS1794 or BAS1792 or BAS1796 or BAS1793 or BAS1795

42. Aspartate transport via proton symport (2 H) (rxn10151_c0)
   L-Aspartate [extracellular space] + 2 H+ [extracellular space] ⇌ L-Aspartate [cytosol] + 2 H+ [cytosol]
   Genes: BAS3380

43. methanesulfonate transport via ABC system (rxn05621_c0)
   H2O [cytosol] + ATP [cytosol] + methanesulfonate [extracellular space] → ADP [cytosol] + Phosphate [cytosol] + H+ [cytosol] + methanesulfonate [cytosol]
   Genes: BAS2713 and BAS2714 and BAS2712

44. ATP phosphohydrolase (polar-amino-acid-importing) (rxn05155_c0), EC 3.6.3.21, 7.4.2.1
   H2O [cytosol] + ATP [cytosol] + L-Glutamine [extracellular space] → ADP [cytosol] + Phosphate [cytosol] + L-Glutamine [cytosol] + H+ [cytosol]
   Genes: BAS0609 and BAS0608 and BAS0354 and BAS0606 and BAS0607

45. nonpolar-amino-acid-transporting ATPase (rxn05168_c0), EC 3.6.3.22
   H2O [cytosol] + ATP [cytosol] + L-Valine [extracellular space] → ADP [cytosol] + Phosphate [cytosol] + H+ [cytosol] + L-Valine [cytosol]
   Genes: BAS1794 or BAS1792 or BAS1796 or BAS1793 or BAS1795